Organism: Homo sapiens

Associated metabolites:
PC(18:0/20:4(5E,8Z,12Z,14Z)-OH(11R)); PC(18:0/20:4(5Z,7E,11Z,14Z)-OH(9)); PC(18:0/20:4(5Z,8Z,10E,14Z)-OH(12S)); PC(18:0/20:4(5Z,8Z,11Z,13E)+=O(15)); PC(18:0/20:4(5Z,8Z,11Z,13E)-OH(15S)); PC(18:0/20:4(5Z,8Z,11Z,14Z)-OH(16R)); PC(18:0/20:4(5Z,8Z,11Z,14Z)-OH(17)); PC(18:0/20:4(5Z,8Z,11Z,14Z)-OH(18R)); PC(18:0/20:4(5Z,8Z,11Z,14Z)-OH(19S)); PC(18:0/20:4(5Z,8Z,11Z,14Z)-OH(20)); PC(18:0/20:4(6E,8Z,11Z,13E)-2OH(5S,15S)); PC(18:0/20:4(6E,8Z,11Z,14Z)+=O(5)); PC(18:0/20:4(6E,8Z,11Z,14Z)-OH(5S)); PC(18:0/20:4(6Z,8E,10E,14Z)-2OH(5S,12R)); PC(18:0/20:4(7E,9E,11Z,13E)-3OH(5S,6R,15S)); PC(18:0/20:4(8Z,11Z,14Z,17Z)-2OH(5S,6R)); PC(18:0/20:5(5Z,8Z,10E,14Z,17Z)-OH(12)); PC(18:0/20:5(5Z,8Z,11Z,14Z,16E)-OH(18)); PC(18:0/20:5(5Z,8Z,11Z,14Z,16E)-OH(18R)); PC(18:0/20:5(6E,8Z,11Z,14Z,17Z)-OH(5)); PC(18:0/20:5(7Z,9Z,11E,13E,17Z)-3OH(5,6,15)); PC(18:0/22:5(4Z,7Z,10Z,13Z,19Z)-O(16,17)); PC(18:0/22:6(4Z,7Z,10Z,12E,16Z,19Z)-OH(14)); PC(18:0/22:6(4Z,7Z,10Z,13E,15E,19Z)-OH(17)); PC(18:0/22:6(4Z,7Z,11E,13Z,15E,19Z)-2OH(10S,17)); PC(18:0/22:6(4Z,8Z,10Z,13Z,16Z,19Z)-OH(7)); PC(18:0/22:6(5Z,7Z,10Z,13Z,16Z,19Z)-OH(4)); PC(18:0/22:6(5Z,8E,10Z,13Z,15E,19Z)-2OH(7S, 17S)); PC(18:0/5-iso PGF2VI); PC(18:0/6 keto-PGF1alpha); PC(18:0/LTE4); PC(18:0/PGD1); PC(18:0/PGD2); PC(18:0/PGE1); PC(18:0/PGE2); PC(18:0/PGF1alpha); PC(18:0/PGF2alpha); PC(18:0/PGJ2); PC(18:0/TXB2); PC(18:1(11Z)/18:1(12Z)-2OH(9,10)); PC(18:1(11Z)/18:1(12Z)-O(9S,10R)); PC(18:1(11Z)/18:1(9Z)-O(12,13)); PC(18:1(11Z)/18:2(10E,12Z)+=O(9)); PC(18:1(11Z)/18:2(9Z,11E)+=O(13)); PC(18:1(11Z)/18:3(10,12,15)-OH(9)); PC(18:1(11Z)/18:3(9,11,15)-OH(13)); PC(18:1(11Z)/20:3(5Z,11Z,14Z)-O(8,9)); PC(18:1(11Z)/20:3(5Z,8Z,11Z)-O(14R,15S)); PC(18:1(11Z)/20:3(5Z,8Z,14Z)-O(11S,12R)); PC(18:1(11Z)/20:3(6,8,11)-OH(5)); PC(18:1(11Z)/20:3(8Z,11Z,14Z)-2OH(5,6)); PC(18:1(11Z)/20:3(8Z,11Z,14Z)-O(5,6)); PC(18:1(11Z)/20:4(5E,8Z,12Z,14Z)-OH(11R)); PC(18:1(11Z)/20:4(5Z,7E,11Z,14Z)-OH(9)); PC(18:1(11Z)/20:4(5Z,8Z,10E,14Z)-OH(12S)); PC(18:1(11Z)/20:4(5Z,8Z,11Z,13E)+=O(15)); PC(18:1(11Z)/20:4(5Z,8Z,11Z,13E)-OH(15S)); PC(18:1(11Z)/20:4(5Z,8Z,11Z,14Z)-OH(16R)); PC(18:1(11Z)/20:4(5Z,8Z,11Z,14Z)-OH(17)); PC(18:1(11Z)/20:4(5Z,8Z,11Z,14Z)-OH(18R)); PC(18:1(11Z)/20:4(5Z,8Z,11Z,14Z)-OH(19S)); PC(18:1(11Z)/20:4(5Z,8Z,11Z,14Z)-OH(20)); PC(18:1(11Z)/20:4(6E,8Z,11Z,13E)-2OH(5S,15S)); PC(18:1(11Z)/20:4(6E,8Z,11Z,14Z)+=O(5)); PC(18:1(11Z)/20:4(6E,8Z,11Z,14Z)-OH(5S)); PC(18:1(11Z)/20:4(6Z,8E,10E,14Z)-2OH(5S,12R)); PC(18:1(11Z)/20:4(7E,9E,11Z,13E)-3OH(5S,6R,15S)); PC(18:1(11Z)/20:4(8Z,11Z,14Z,17Z)-2OH(5S,6R)); PC(18:1(11Z)/20:5(5Z,8Z,10E,14Z,17Z)-OH(12)); PC(18:1(11Z)/20:5(5Z,8Z,11Z,14Z,16E)-OH(18)); PC(18:1(11Z)/20:5(5Z,8Z,11Z,14Z,16E)-OH(18R)); PC(18:1(11Z)/20:5(6E,8Z,11Z,14Z,17Z)-OH(5)); PC(18:1(11Z)/20:5(7Z,9Z,11E,13E,17Z)-3OH(5,6,15)); PC(18:1(11Z)/22:5(4Z,7Z,10Z,13Z,19Z)-O(16,17)); PC(18:1(11Z)/22:6(4Z,7Z,10Z,12E,16Z,19Z)-OH(14)); PC(18:1(11Z)/22:6(4Z,7Z,10Z,13E,15E,19Z)-OH(17)); PC(18:1(11Z)/22:6(4Z,7Z,11E,13Z,15E,19Z)-2OH(10S,17)); PC(18:1(11Z)/22:6(4Z,8Z,10Z,13Z,16Z,19Z)-OH(7)); PC(18:1(11Z)/22:6(5Z,7Z,10Z,13Z,16Z,19Z)-OH(4)); PC(18:1(11Z)/22:6(5Z,8E,10Z,13Z,15E,19Z)-2OH(7S, 17S)); PC(18:1(11Z)/5-iso PGF2VI); PC(18:1(11Z)/6 keto-PGF1alpha); PC(18:1(11Z)/LTE4); PC(18:1(11Z)/PGD1); PC(18:1(11Z)/PGD2); PC(18:1(11Z)/PGE1); PC(18:1(11Z)/PGE2); PC(18:1(11Z)/PGF1alpha); PC(18:1(11Z)/PGF2alpha); PC(18:1(11Z)/PGJ2); PC(18:1(11Z)/TXB2); PC(18:1(12Z)-2OH(9,10)/14:0); PC(18:1(12Z)-2OH(9,10)/14:1(9Z)); PC(18:1(12Z)-2OH(9,10)/15:0); PC(18:1(12Z)-2OH(9,10)/16:0); PC(18:1(12Z)-2OH(9,10)/16:1(9Z)); PC(18:1(12Z)-2OH(9,10)/17:0); PC(18:1(12Z)-2OH(9,10)/18:0); PC(18:1(12Z)-2OH(9,10)/18:1(11Z)); PC(18:1(12Z)-2OH(9,10)/18:1(9Z)); PC(18:1(12Z)-2OH(9,10)/18:2(9Z,12Z)); PC(18:1(12Z)-2OH(9,10)/18:3(6Z,9Z,12Z)); PC(18:1(12Z)-2OH(9,10)/18:3(9Z,12Z,15Z)); PC(18:1(12Z)-2OH(9,10)/18:4(6Z,9Z,12Z,15Z)); PC(18:1(12Z)-2OH(9,10)/20:0); PC(18:1(12Z)-2OH(9,10)/20:1(11Z)); PC(18:1(12Z)-2OH(9,10)/20:2(11Z,14Z)); PC(18:1(12Z)-2OH(9,10)/20:3(5Z,8Z,11Z)); PC(18:1(12Z)-2OH(9,10)/20:3(8Z,11Z,14Z)); PC(18:1(12Z)-2OH(9,10)/20:4(5Z,8Z,11Z,14Z)); PC(18:1(12Z)-2OH(9,10)/20:4(8Z,11Z,14Z,17Z)); PC(18:1(12Z)-2OH(9,10)/20:5(5Z,8Z,11Z,14Z,17Z)); PC(18:1(12Z)-2OH(9,10)/22:0); PC(18:1(12Z)-2OH(9,10)/22:1(13Z)); PC(18:1(12Z)-2OH(9,10)/22:2(13Z,16Z)); PC(18:1(12Z)-2OH(9,10)/22:3(10Z,13Z,16Z)); PC(18:1(12Z)-2OH(9,10)/22:4(7Z,10Z,13Z,16Z)); PC(18:1(12Z)-2OH(9,10)/22:5(4Z,7Z,10Z,13Z,16Z)); PC(18:1(12Z)-2OH(9,10)/22:5(7Z,10Z,13Z,16Z,19Z)); PC(18:1(12Z)-2OH(9,10)/22:6(4Z,7Z,10Z,13Z,16Z,19Z)); PC(18:1(12Z)-2OH(9,10)/24:0); PC(18:1(12Z)-2OH(9,10)/24:1(15Z)); PC(18:1(12Z)-2OH(9,10)/2:0); PC(18:1(12Z)-2OH(9,10)/DiMe(11,3)); PC(18:1(12Z)-2OH(9,10)/DiMe(11,5)); PC(18:1(12Z)-2OH(9,10)/DiMe(13,5)); PC(18:1(12Z)-2OH(9,10)/DiMe(9,3)); PC(18:1(12Z)-2OH(9,10)/DiMe(9,5)); PC(18:1(12Z)-2OH(9,10)/P-16:0); PC(18:1(12Z)-2OH(9,10)/P-18:0); PC(18:1(12Z)-2OH(9,10)/P-18:1(11Z)); PC(18:1(12Z)-2OH(9,10)/P-18:1(9Z)); PC(18:1(12Z)-O(9S,10R)/14:0); PC(18:1(12Z)-O(9S,10R)/14:1(9Z)); PC(18:1(12Z)-O(9S,10R)/15:0); PC(18:1(12Z)-O(9S,10R)/16:0); PC(18:1(12Z)-O(9S,10R)/16:1(9Z)); PC(18:1(12Z)-O(9S,10R)/17:0); PC(18:1(12Z)-O(9S,10R)/18:0); PC(18:1(12Z)-O(9S,10R)/18:1(11Z)); PC(18:1(12Z)-O(9S,10R)/18:1(9Z)); PC(18:1(12Z)-O(9S,10R)/18:2(9Z,12Z)); PC(18:1(12Z)-O(9S,10R)/18:3(6Z,9Z,12Z)); PC(18:1(12Z)-O(9S,10R)/18:3(9Z,12Z,15Z)); PC(18:1(12Z)-O(9S,10R)/18:4(6Z,9Z,12Z,15Z)); PC(18:1(12Z)-O(9S,10R)/20:0); PC(18:1(12Z)-O(9S,10R)/20:1(11Z)); PC(18:1(12Z)-O(9S,10R)/20:2(11Z,14Z)); PC(18:1(12Z)-O(9S,10R)/20:3(5Z,8Z,11Z)); PC(18:1(12Z)-O(9S,10R)/20:3(8Z,11Z,14Z)); PC(18:1(12Z)-O(9S,10R)/20:4(5Z,8Z,11Z,14Z)); PC(18:1(12Z)-O(9S,10R)/20:4(8Z,11Z,14Z,17Z)); PC(18:1(12Z)-O(9S,10R)/20:5(5Z,8Z,11Z,14Z,17Z)); PC(18:1(12Z)-O(9S,10R)/22:0); PC(18:1(12Z)-O(9S,10R)/22:1(13Z)); PC(18:1(12Z)-O(9S,10R)/22:2(13Z,16Z)); PC(18:1(12Z)-O(9S,10R)/22:3(10Z,13Z,16Z)); PC(18:1(12Z)-O(9S,10R)/22:4(7Z,10Z,13Z,16Z)); PC(18:1(12Z)-O(9S,10R)/22:5(4Z,7Z,10Z,13Z,16Z)); PC(18:1(12Z)-O(9S,10R)/22:5(7Z,10Z,13Z,16Z,19Z)); PC(18:1(12Z)-O(9S,10R)/22:6(4Z,7Z,10Z,13Z,16Z,19Z)); PC(18:1(12Z)-O(9S,10R)/24:0); PC(18:1(12Z)-O(9S,10R)/24:1(15Z)); PC(18:1(12Z)-O(9S,10R)/2:0); PC(18:1(12Z)-O(9S,10R)/DiMe(11,3)); PC(18:1(12Z)-O(9S,10R)/DiMe(11,5)); PC(18:1(12Z)-O(9S,10R)/DiMe(13,5)); PC(18:1(12Z)-O(9S,10R)/DiMe(9,3)); PC(18:1(12Z)-O(9S,10R)/DiMe(9,5)); PC(18:1(12Z)-O(9S,10R)/P-16:0); PC(18:1(12Z)-O(9S,10R)/P-18:0); PC(18:1(12Z)-O(9S,10R)/P-18:1(11Z)); PC(18:1(12Z)-O(9S,10R)/P-18:1(9Z)); PC(18:1(6Z)/0:0); PC(18:1(9Z)-O(12,13)/14:0); PC(18:1(9Z)-O(12,13)/14:1(9Z)); PC(18:1(9Z)-O(12,13)/15:0); PC(18:1(9Z)-O(12,13)/16:0); PC(18:1(9Z)-O(12,13)/16:1(9Z)); PC(18:1(9Z)-O(12,13)/17:0); PC(18:1(9Z)-O(12,13)/18:0); PC(18:1(9Z)-O(12,13)/18:1(11Z)); PC(18:1(9Z)-O(12,13)/18:1(9Z)); PC(18:1(9Z)-O(12,13)/18:2(9Z,12Z)); PC(18:1(9Z)-O(12,13)/18:3(6Z,9Z,12Z)); PC(18:1(9Z)-O(12,13)/18:3(9Z,12Z,15Z)); PC(18:1(9Z)-O(12,13)/18:4(6Z,9Z,12Z,15Z)); PC(18:1(9Z)-O(12,13)/20:0); PC(18:1(9Z)-O(12,13)/20:1(11Z)); PC(18:1(9Z)-O(12,13)/20:2(11Z,14Z)); PC(18:1(9Z)-O(12,13)/20:3(5Z,8Z,11Z)); PC(18:1(9Z)-O(12,13)/20:3(8Z,11Z,14Z)); PC(18:1(9Z)-O(12,13)/20:4(5Z,8Z,11Z,14Z)); PC(18:1(9Z)-O(12,13)/20:4(8Z,11Z,14Z,17Z)); PC(18:1(9Z)-O(12,13)/20:5(5Z,8Z,11Z,14Z,17Z)); PC(18:1(9Z)-O(12,13)/22:0); PC(18:1(9Z)-O(12,13)/22:1(13Z)); PC(18:1(9Z)-O(12,13)/22:2(13Z,16Z)); PC(18:1(9Z)-O(12,13)/22:3(10Z,13Z,16Z)); PC(18:1(9Z)-O(12,13)/22:4(7Z,10Z,13Z,16Z)); PC(18:1(9Z)-O(12,13)/22:5(4Z,7Z,10Z,13Z,16Z)); PC(18:1(9Z)-O(12,13)/22:5(7Z,10Z,13Z,16Z,19Z)); PC(18:1(9Z)-O(12,13)/22:6(4Z,7Z,10Z,13Z,16Z,19Z)); PC(18:1(9Z)-O(12,13)/24:0); PC(18:1(9Z)-O(12,13)/24:1(15Z)); PC(18:1(9Z)-O(12,13)/2:0); PC(18:1(9Z)-O(12,13)/DiMe(11,3)); PC(18:1(9Z)-O(12,13)/DiMe(11,5)); PC(18:1(9Z)-O(12,13)/DiMe(13,5)); PC(18:1(9Z)-O(12,13)/DiMe(9,3)); PC(18:1(9Z)-O(12,13)/DiMe(9,5)); PC(18:1(9Z)-O(12,13)/P-16:0); PC(18:1(9Z)-O(12,13)/P-18:0); PC(18:1(9Z)-O(12,13)/P-18:1(11Z)); PC(18:1(9Z)-O(12,13)/P-18:1(9Z)); PC(18:1(9Z)/17:0); PC(18:1(9Z)/18:1(12Z)-2OH(9,10)); PC(18:1(9Z)/18:1(12Z)-O(9S,10R)); PC(18:1(9Z)/18:1(9Z)-O(12,13)); PC(18:1(9Z)/18:2(10E,12Z)+=O(9)); PC(18:1(9Z)/18:2(6Z,9Z)); PC(18:1(9Z)/18:2(9Z,11E)+=O(13)); PC(18:1(9Z)/18:3(10,12,15)-OH(9)); PC(18:1(9Z)/18:3(9,11,15)-OH(13)); PC(18:1(9Z)/20:3(5Z,11Z,14Z)-O(8,9)); PC(18:1(9Z)/20:3(5Z,8Z,11Z)-O(14R,15S)); PC(18:1(9Z)/20:3(5Z,8Z,14Z)-O(11S,12R)); PC(18:1(9Z)/20:3(6,8,11)-OH(5)); PC(18:1(9Z)/20:3(8Z,11Z,14Z)-2OH(5,6)); PC(18:1(9Z)/20:3(8Z,11Z,14Z)-O(5,6)); PC(18:1(9Z)/20:4(5E,8Z,12Z,14Z)-OH(11R)); PC(18:1(9Z)/20:4(5Z,7E,11Z,14Z)-OH(9)); PC(18:1(9Z)/20:4(5Z,8Z,10E,14Z)-OH(12S)); PC(18:1(9Z)/20:4(5Z,8Z,11Z,13E)+=O(15)); PC(18:1(9Z)/20:4(5Z,8Z,11Z,13E)-OH(15S)); PC(18:1(9Z)/20:4(5Z,8Z,11Z,14Z)-OH(16R)); PC(18:1(9Z)/20:4(5Z,8Z,11Z,14Z)-OH(17)); PC(18:1(9Z)/20:4(5Z,8Z,11Z,14Z)-OH(18R)); PC(18:1(9Z)/20:4(5Z,8Z,11Z,14Z)-OH(19S)); PC(18:1(9Z)/20:4(5Z,8Z,11Z,14Z)-OH(20)); PC(18:1(9Z)/20:4(6E,8Z,11Z,13E)-2OH(5S,15S)); PC(18:1(9Z)/20:4(6E,8Z,11Z,14Z)+=O(5)); PC(18:1(9Z)/20:4(6E,8Z,11Z,14Z)-OH(5S)); PC(18:1(9Z)/20:4(6Z,8E,10E,14Z)-2OH(5S,12R)); PC(18:1(9Z)/20:4(7E,9E,11Z,13E)-3OH(5S,6R,15S)); PC(18:1(9Z)/20:4(8Z,11Z,14Z,17Z)-2OH(5S,6R)); PC(18:1(9Z)/20:5(5Z,8Z,10E,14Z,17Z)-OH(12)); PC(18:1(9Z)/20:5(5Z,8Z,11Z,14Z,16E)-OH(18)); PC(18:1(9Z)/20:5(5Z,8Z,11Z,14Z,16E)-OH(18R)); PC(18:1(9Z)/20:5(6E,8Z,11Z,14Z,17Z)-OH(5)); PC(18:1(9Z)/20:5(7Z,9Z,11E,13E,17Z)-3OH(5,6,15)); PC(18:1(9Z)/22:5(4Z,7Z,10Z,13Z,19Z)-O(16,17)); PC(18:1(9Z)/22:6(4Z,7Z,10Z,12E,16Z,19Z)-OH(14)); PC(18:1(9Z)/22:6(4Z,7Z,10Z,13E,15E,19Z)-OH(17)); PC(18:1(9Z)/22:6(4Z,7Z,11E,13Z,15E,19Z)-2OH(10S,17)); PC(18:1(9Z)/22:6(4Z,8Z,10Z,13Z,16Z,19Z)-OH(7)); PC(18:1(9Z)/22:6(5Z,7Z,10Z,13Z,16Z,19Z)-OH(4)); PC(18:1(9Z)/22:6(5Z,8E,10Z,13Z,15E,19Z)-2OH(7S, 17S)); PC(18:1(9Z)/5-iso PGF2VI); PC(18:1(9Z)/6 keto-PGF1alpha); PC(18:1(9Z)/LTE4); PC(18:1(9Z)/PGD1); PC(18:1(9Z)/PGD2); PC(18:1(9Z)/PGE1); PC(18:1(9Z)/PGE2); PC(18:1(9Z)/PGF1alpha); PC(18:1(9Z)/PGF2alpha); PC(18:1(9Z)/PGJ2); PC(18:1(9Z)/TXB2); PC(18:2(10E,12Z)+=O(9)/14:0); PC(18:2(10E,12Z)+=O(9)/14:1(9Z)); PC(18:2(10E,12Z)+=O(9)/15:0); PC(18:2(10E,12Z)+=O(9)/16:0); PC(18:2(10E,12Z)+=O(9)/16:1(9Z)); PC(18:2(10E,12Z)+=O(9)/17:0); PC(18:2(10E,12Z)+=O(9)/18:0); PC(18:2(10E,12Z)+=O(9)/18:1(11Z)); PC(18:2(10E,12Z)+=O(9)/18:1(9Z)); PC(18:2(10E,12Z)+=O(9)/18:2(9Z,12Z)); PC(18:2(10E,12Z)+=O(9)/18:3(6Z,9Z,12Z)); PC(18:2(10E,12Z)+=O(9)/18:3(9Z,12Z,15Z)); PC(18:2(10E,12Z)+=O(9)/18:4(6Z,9Z,12Z,15Z)); PC(18:2(10E,12Z)+=O(9)/20:0); PC(18:2(10E,12Z)+=O(9)/20:1(11Z)); PC(18:2(10E,12Z)+=O(9)/20:2(11Z,14Z)); PC(18:2(10E,12Z)+=O(9)/20:3(5Z,8Z,11Z)); PC(18:2(10E,12Z)+=O(9)/20:3(8Z,11Z,14Z)); PC(18:2(10E,12Z)+=O(9)/20:4(5Z,8Z,11Z,14Z)); PC(18:2(10E,12Z)+=O(9)/20:4(8Z,11Z,14Z,17Z)); PC(18:2(10E,12Z)+=O(9)/20:5(5Z,8Z,11Z,14Z,17Z)); PC(18:2(10E,12Z)+=O(9)/22:0); PC(18:2(10E,12Z)+=O(9)/22:1(13Z)); PC(18:2(10E,12Z)+=O(9)/22:2(13Z,16Z)); PC(18:2(10E,12Z)+=O(9)/22:3(10Z,13Z,16Z)); PC(18:2(10E,12Z)+=O(9)/22:4(7Z,10Z,13Z,16Z)); PC(18:2(10E,12Z)+=O(9)/22:5(4Z,7Z,10Z,13Z,16Z)); PC(18:2(10E,12Z)+=O(9)/22:5(7Z,10Z,13Z,16Z,19Z)); PC(18:2(10E,12Z)+=O(9)/22:6(4Z,7Z,10Z,13Z,16Z,19Z)); PC(18:2(10E,12Z)+=O(9)/24:0); PC(18:2(10E,12Z)+=O(9)/24:1(15Z)); PC(18:2(10E,12Z)+=O(9)/2:0); PC(18:2(10E,12Z)+=O(9)/DiMe(11,3)); PC(18:2(10E,12Z)+=O(9)/DiMe(11,5)); PC(18:2(10E,12Z)+=O(9)/DiMe(13,5)); PC(18:2(10E,12Z)+=O(9)/DiMe(9,3)); PC(18:2(10E,12Z)+=O(9)/DiMe(9,5)); PC(18:2(10E,12Z)+=O(9)/P-16:0); PC(18:2(10E,12Z)+=O(9)/P-18:0); PC(18:2(10E,12Z)+=O(9)/P-18:1(11Z)); PC(18:2(10E,12Z)+=O(9)/P-18:1(9Z)); PC(18:2(9Z,11E)+=O(13)/14:0); PC(18:2(9Z,11E)+=O(13)/14:1(9Z)); PC(18:2(9Z,11E)+=O(13)/15:0); PC(18:2(9Z,11E)+=O(13)/16:0); PC(18:2(9Z,11E)+=O(13)/16:1(9Z)); PC(18:2(9Z,11E)+=O(13)/17:0); PC(18:2(9Z,11E)+=O(13)/18:0); PC(18:2(9Z,11E)+=O(13)/18:1(11Z)); PC(18:2(9Z,11E)+=O(13)/18:1(9Z)); PC(18:2(9Z,11E)+=O(13)/18:2(9Z,12Z)); PC(18:2(9Z,11E)+=O(13)/18:3(6Z,9Z,12Z)); PC(18:2(9Z,11E)+=O(13)/18:3(9Z,12Z,15Z)); PC(18:2(9Z,11E)+=O(13)/18:4(6Z,9Z,12Z,15Z)); PC(18:2(9Z,11E)+=O(13)/20:0); PC(18:2(9Z,11E)+=O(13)/20:1(11Z)); PC(18:2(9Z,11E)+=O(13)/20:2(11Z,14Z)); PC(18:2(9Z,11E)+=O(13)/20:3(5Z,8Z,11Z)); PC(18:2(9Z,11E)+=O(13)/20:3(8Z,11Z,14Z)); PC(18:2(9Z,11E)+=O(13)/20:4(5Z,8Z,11Z,14Z)); PC(18:2(9Z,11E)+=O(13)/20:4(8Z,11Z,14Z,17Z)); PC(18:2(9Z,11E)+=O(13)/20:5(5Z,8Z,11Z,14Z,17Z)); PC(18:2(9Z,11E)+=O(13)/22:0); PC(18:2(9Z,11E)+=O(13)/22:1(13Z)); PC(18:2(9Z,11E)+=O(13)/22:2(13Z,16Z)); PC(18:2(9Z,11E)+=O(13)/22:3(10Z,13Z,16Z)); PC(18:2(9Z,11E)+=O(13)/22:4(7Z,10Z,13Z,16Z)); PC(18:2(9Z,11E)+=O(13)/22:5(4Z,7Z,10Z,13Z,16Z)); PC(18:2(9Z,11E)+=O(13)/22:5(7Z,10Z,13Z,16Z,19Z)); PC(18:2(9Z,11E)+=O(13)/22:6(4Z,7Z,10Z,13Z,16Z,19Z)); PC(18:2(9Z,11E)+=O(13)/24:0); PC(18:2(9Z,11E)+=O(13)/24:1(15Z)); PC(18:2(9Z,11E)+=O(13)/2:0); PC(18:2(9Z,11E)+=O(13)/DiMe(11,3)); PC(18:2(9Z,11E)+=O(13)/DiMe(11,5)); PC(18:2(9Z,11E)+=O(13)/DiMe(13,5)); PC(18:2(9Z,11E)+=O(13)/DiMe(9,3)); PC(18:2(9Z,11E)+=O(13)/DiMe(9,5)); PC(18:2(9Z,11E)+=O(13)/P-16:0); PC(18:2(9Z,11E)+=O(13)/P-18:0); PC(18:2(9Z,11E)+=O(13)/P-18:1(11Z)); PC(18:2(9Z,11E)+=O(13)/P-18:1(9Z)); PC(18:2(9Z,12Z)/17:0); PC(18:2(9Z,12Z)/18:1(12Z)-2OH(9,10)); PC(18:2(9Z,12Z)/18:1(12Z)-O(9S,10R)); PC(18:2(9Z,12Z)/18:1(9Z)-O(12,13)); PC(18:2(9Z,12Z)/18:2(10E,12Z)+=O(9)); PC(18:2(9Z,12Z)/18:2(9Z,11E)+=O(13)); PC(18:2(9Z,12Z)/18:3(10,12,15)-OH(9)); PC(18:2(9Z,12Z)/18:3(9,11,15)-OH(13)); PC(18:2(9Z,12Z)/19:0); PC(18:2(9Z,12Z)/20:3(5Z,11Z,14Z)-O(8,9)); PC(18:2(9Z,12Z)/20:3(5Z,8Z,11Z)-O(14R,15S)); PC(18:2(9Z,12Z)/20:3(5Z,8Z,14Z)-O(11S,12R)); PC(18:2(9Z,12Z)/20:3(6,8,11)-OH(5)); PC(18:2(9Z,12Z)/20:3(8Z,11Z,14Z)-2OH(5,6)); PC(18:2(9Z,12Z)/20:3(8Z,11Z,14Z)-O(5,6)); PC(18:2(9Z,12Z)/20:4(5E,8Z,12Z,14Z)-OH(11R)); PC(18:2(9Z,12Z)/20:4(5Z,7E,11Z,14Z)-OH(9)); PC(18:2(9Z,12Z)/20:4(5Z,8Z,10E,14Z)-OH(12S)); PC(18:2(9Z,12Z)/20:4(5Z,8Z,11Z,13E)+=O(15)); PC(18:2(9Z,12Z)/20:4(5Z,8Z,11Z,13E)-OH(15S)); PC(18:2(9Z,12Z)/20:4(5Z,8Z,11Z,14Z)-OH(16R)); PC(18:2(9Z,12Z)/20:4(5Z,8Z,11Z,14Z)-OH(17)); PC(18:2(9Z,12Z)/20:4(5Z,8Z,11Z,14Z)-OH(18R)); PC(18:2(9Z,12Z)/20:4(5Z,8Z,11Z,14Z)-OH(19S)); PC(18:2(9Z,12Z)/20:4(5Z,8Z,11Z,14Z)-OH(20)); PC(18:2(9Z,12Z)/20:4(6E,8Z,11Z,13E)-2OH(5S,15S)); PC(18:2(9Z,12Z)/20:4(6E,8Z,11Z,14Z)+=O(5)); PC(18:2(9Z,12Z)/20:4(6E,8Z,11Z,14Z)-OH(5S)); PC(18:2(9Z,12Z)/20:4(6Z,8E,10E,14Z)-2OH(5S,12R)); PC(18:2(9Z,12Z)/20:4(7E,9E,11Z,13E)-3OH(5S,6R,15S)); PC(18:2(9Z,12Z)/20:4(8Z,11Z,14Z,17Z)-2OH(5S,6R)); PC(18:2(9Z,12Z)/20:5(5Z,8Z,10E,14Z,17Z)-OH(12)); PC(18:2(9Z,12Z)/20:5(5Z,8Z,11Z,14Z,16E)-OH(18)); PC(18:2(9Z,12Z)/20:5(5Z,8Z,11Z,14Z,16E)-OH(18R)); PC(18:2(9Z,12Z)/20:5(6E,8Z,11Z,14Z,17Z)-OH(5)); PC(18:2(9Z,12Z)/20:5(7Z,9Z,11E,13E,17Z)-3OH(5,6,15)); PC(18:2(9Z,12Z)/22:5(4Z,7Z,10Z,13Z,19Z)-O(16,17)); PC(18:2(9Z,12Z)/22:6(4Z,7Z,10Z,12E,16Z,19Z)-OH(14)); PC(18:2(9Z,12Z)/22:6(4Z,7Z,10Z,13E,15E,19Z)-OH(17)); PC(18:2(9Z,12Z)/22:6(4Z,7Z,11E,13Z,15E,19Z)-2OH(10S,17)); PC(18:2(9Z,12Z)/22:6(4Z,8Z,10Z,13Z,16Z,19Z)-OH(7)); PC(18:2(9Z,12Z)/22:6(5Z,7Z,10Z,13Z,16Z,19Z)-OH(4)); PC(18:2(9Z,12Z)/22:6(5Z,8E,10Z,13Z,15E,19Z)-2OH(7S, 17S)); PC(18:2(9Z,12Z)/5-iso PGF2VI); PC(18:2(9Z,12Z)/6 keto-PGF1alpha); PC(18:2(9Z,12Z)/LTE4); PC(18:2(9Z,12Z)/PGD1); PC(18:2(9Z,12Z)/PGD2); PC(18:2(9Z,12Z)/PGE1); PC(18:2(9Z,12Z)/PGE2); PC(18:2(9Z,12Z)/PGF1alpha); PC(18:2(9Z,12Z)/PGJ2); PC(18:2(9Z,12Z)/TXB2); PC(18:3(10,12,15)-OH(9)/14:0); PC(18:3(10,12,15)-OH(9)/14:1(9Z)); PC(18:3(10,12,15)-OH(9)/15:0); PC(18:3(10,12,15)-OH(9)/16:0); PC(18:3(10,12,15)-OH(9)/16:1(9Z)); PC(18:3(10,12,15)-OH(9)/17:0); PC(18:3(10,12,15)-OH(9)/18:0); PC(18:3(10,12,15)-OH(9)/18:1(11Z)); PC(18:3(10,12,15)-OH(9)/18:1(9Z)); PC(18:3(10,12,15)-OH(9)/18:2(9Z,12Z)); PC(18:3(10,12,15)-OH(9)/18:3(6Z,9Z,12Z)); PC(18:3(10,12,15)-OH(9)/18:3(9Z,12Z,15Z)); PC(18:3(10,12,15)-OH(9)/18:4(6Z,9Z,12Z,15Z)); PC(18:3(10,12,15)-OH(9)/20:0); PC(18:3(10,12,15)-OH(9)/20:1(11Z)); PC(18:3(10,12,15)-OH(9)/20:2(11Z,14Z)); PC(18:3(10,12,15)-OH(9)/20:3(5Z,8Z,11Z)); PC(18:3(10,12,15)-OH(9)/20:3(8Z,11Z,14Z)); PC(18:3(10,12,15)-OH(9)/20:4(5Z,8Z,11Z,14Z)); PC(18:3(10,12,15)-OH(9)/20:4(8Z,11Z,14Z,17Z)); PC(18:3(10,12,15)-OH(9)/20:5(5Z,8Z,11Z,14Z,17Z)); PC(18:3(10,12,15)-OH(9)/22:0); PC(18:3(10,12,15)-OH(9)/22:1(13Z)); PC(18:3(10,12,15)-OH(9)/22:2(13Z,16Z)); PC(18:3(10,12,15)-OH(9)/22:3(10Z,13Z,16Z)); PC(18:3(10,12,15)-OH(9)/22:4(7Z,10Z,13Z,16Z)); PC(18:3(10,12,15)-OH(9)/22:5(4Z,7Z,10Z,13Z,16Z)); PC(18:3(10,12,15)-OH(9)/22:5(7Z,10Z,13Z,16Z,19Z)); PC(18:3(10,12,15)-OH(9)/22:6(4Z,7Z,10Z,13Z,16Z,19Z)); PC(18:3(10,12,15)-OH(9)/24:0); PC(18:3(10,12,15)-OH(9)/24:1(15Z)); PC(18:3(10,12,15)-OH(9)/2:0); PC(18:3(10,12,15)-OH(9)/DiMe(11,3)); PC(18:3(10,12,15)-OH(9)/DiMe(11,5)); PC(18:3(10,12,15)-OH(9)/DiMe(13,5)); PC(18:3(10,12,15)-OH(9)/DiMe(9,3)); PC(18:3(10,12,15)-OH(9)/DiMe(9,5)); PC(18:3(10,12,15)-OH(9)/P-16:0); PC(18:3(10,12,15)-OH(9)/P-18:0); PC(18:3(10,12,15)-OH(9)/P-18:1(11Z)); PC(18:3(10,12,15)-OH(9)/P-18:1(9Z)); PC(18:3(6Z,9Z,12Z)/18:1(12Z)-2OH(9,10)); PC(18:3(6Z,9Z,12Z)/18:1(12Z)-O(9S,10R)); PC(18:3(6Z,9Z,12Z)/18:1(9Z)-O(12,13)); PC(18:3(6Z,9Z,12Z)/18:2(10E,12Z)+=O(9)); PC(18:3(6Z,9Z,12Z)/18:2(9Z,11E)+=O(13)); PC(18:3(6Z,9Z,12Z)/18:3(10,12,15)-OH(9)); PC(18:3(6Z,9Z,12Z)/18:3(9,11,15)-OH(13)); PC(18:3(6Z,9Z,12Z)/20:3(5Z,11Z,14Z)-O(8,9)); PC(18:3(6Z,9Z,12Z)/20:3(5Z,8Z,11Z)-O(14R,15S)); PC(18:3(6Z,9Z,12Z)/20:3(5Z,8Z,14Z)-O(11S,12R)); PC(18:3(6Z,9Z,12Z)/20:3(6,8,11)-OH(5)); PC(18:3(6Z,9Z,12Z)/20:3(8Z,11Z,14Z)-2OH(5,6)); PC(18:3(6Z,9Z,12Z)/20:3(8Z,11Z,14Z)-O(5,6)); PC(18:3(6Z,9Z,12Z)/20:4(5E,8Z,12Z,14Z)-OH(11R)); PC(18:3(6Z,9Z,12Z)/20:4(5Z,7E,11Z,14Z)-OH(9)); PC(18:3(6Z,9Z,12Z)/20:4(5Z,8Z,10E,14Z)-OH(12S)); PC(18:3(6Z,9Z,12Z)/20:4(5Z,8Z,11Z,13E)+=O(15)); PC(18:3(6Z,9Z,12Z)/20:4(5Z,8Z,11Z,13E)-OH(15S)); PC(18:3(6Z,9Z,12Z)/20:4(5Z,8Z,11Z,14Z)-OH(16R)); PC(18:3(6Z,9Z,12Z)/20:4(5Z,8Z,11Z,14Z)-OH(17)); PC(18:3(6Z,9Z,12Z)/20:4(5Z,8Z,11Z,14Z)-OH(18R)); PC(18:3(6Z,9Z,12Z)/20:4(5Z,8Z,11Z,14Z)-OH(19S)); PC(18:3(6Z,9Z,12Z)/20:4(5Z,8Z,11Z,14Z)-OH(20)); PC(18:3(6Z,9Z,12Z)/20:4(6E,8Z,11Z,13E)-2OH(5S,15S)); PC(18:3(6Z,9Z,12Z)/20:4(6E,8Z,11Z,14Z)+=O(5)); PC(18:3(6Z,9Z,12Z)/20:4(6E,8Z,11Z,14Z)-OH(5S)); PC(18:3(6Z,9Z,12Z)/20:4(6Z,8E,10E,14Z)-2OH(5S,12R)); PC(18:3(6Z,9Z,12Z)/20:4(7E,9E,11Z,13E)-3OH(5S,6R,15S)); PC(18:3(6Z,9Z,12Z)/20:4(8Z,11Z,14Z,17Z)-2OH(5S,6R)); PC(18:3(6Z,9Z,12Z)/20:5(5Z,8Z,10E,14Z,17Z)-OH(12)); PC(18:3(6Z,9Z,12Z)/20:5(5Z,8Z,11Z,14Z,16E)-OH(18)); PC(18:3(6Z,9Z,12Z)/20:5(5Z,8Z,11Z,14Z,16E)-OH(18R)); PC(18:3(6Z,9Z,12Z)/20:5(6E,8Z,11Z,14Z,17Z)-OH(5)); PC(18:3(6Z,9Z,12Z)/20:5(7Z,9Z,11E,13E,17Z)-3OH(5,6,15)); PC(18:3(6Z,9Z,12Z)/22:5(4Z,7Z,10Z,13Z,19Z)-O(16,17)); PC(18:3(6Z,9Z,12Z)/22:6(4Z,7Z,10Z,12E,16Z,19Z)-OH(14)); PC(18:3(6Z,9Z,12Z)/22:6(4Z,7Z,10Z,13E,15E,19Z)-OH(17)); PC(18:3(6Z,9Z,12Z)/22:6(4Z,7Z,11E,13Z,15E,19Z)-2OH(10S,17)); PC(18:3(6Z,9Z,12Z)/22:6(4Z,8Z,10Z,13Z,16Z,19Z)-OH(7)); PC(18:3(6Z,9Z,12Z)/22:6(5Z,7Z,10Z,13Z,16Z,19Z)-OH(4)); PC(18:3(6Z,9Z,12Z)/22:6(5Z,8E,10Z,13Z,15E,19Z)-2OH(7S, 17S)); PC(18:3(6Z,9Z,12Z)/5-iso PGF2VI); PC(18:3(6Z,9Z,12Z)/6 keto-PGF1alpha); PC(18:3(6Z,9Z,12Z)/LTE4); PC(18:3(6Z,9Z,12Z)/PGD1); PC(18:3(6Z,9Z,12Z)/PGD2); PC(18:3(6Z,9Z,12Z)/PGE1); PC(18:3(6Z,9Z,12Z)/PGE2); PC(18:3(6Z,9Z,12Z)/PGF1alpha); PC(18:3(6Z,9Z,12Z)/PGF2alpha); PC(18:3(6Z,9Z,12Z)/PGJ2); PC(18:3(6Z,9Z,12Z)/TXB2); PC(18:3(9,11,15)-OH(13)/14:0); PC(18:3(9,11,15)-OH(13)/14:1(9Z)); PC(18:3(9,11,15)-OH(13)/15:0); PC(18:3(9,11,15)-OH(13)/16:0); PC(18:3(9,11,15)-OH(13)/16:1(9Z)); PC(18:3(9,11,15)-OH(13)/17:0); PC(18:3(9,11,15)-OH(13)/18:0); PC(18:3(9,11,15)-OH(13)/18:1(11Z)); PC(18:3(9,11,15)-OH(13)/18:1(9Z)); PC(18:3(9,11,15)-OH(13)/18:2(9Z,12Z)); PC(18:3(9,11,15)-OH(13)/18:3(6Z,9Z,12Z)); PC(18:3(9,11,15)-OH(13)/18:3(9Z,12Z,15Z)); PC(18:3(9,11,15)-OH(13)/18:4(6Z,9Z,12Z,15Z)); PC(18:3(9,11,15)-OH(13)/20:0); PC(18:3(9,11,15)-OH(13)/20:1(11Z)); PC(18:3(9,11,15)-OH(13)/20:2(11Z,14Z)); PC(18:3(9,11,15)-OH(13)/20:3(5Z,8Z,11Z)); PC(18:3(9,11,15)-OH(13)/20:3(8Z,11Z,14Z)); PC(18:3(9,11,15)-OH(13)/20:4(5Z,8Z,11Z,14Z)); PC(18:3(9,11,15)-OH(13)/20:4(8Z,11Z,14Z,17Z)); PC(18:3(9,11,15)-OH(13)/20:5(5Z,8Z,11Z,14Z,17Z)); PC(18:3(9,11,15)-OH(13)/22:0); PC(18:3(9,11,15)-OH(13)/22:1(13Z)); PC(18:3(9,11,15)-OH(13)/22:2(13Z,16Z)); PC(18:3(9,11,15)-OH(13)/22:3(10Z,13Z,16Z)); PC(18:3(9,11,15)-OH(13)/22:4(7Z,10Z,13Z,16Z)); PC(18:3(9,11,15)-OH(13)/22:5(4Z,7Z,10Z,13Z,16Z)); PC(18:3(9,11,15)-OH(13)/22:5(7Z,10Z,13Z,16Z,19Z)); PC(18:3(9,11,15)-OH(13)/22:6(4Z,7Z,10Z,13Z,16Z,19Z)); PC(18:3(9,11,15)-OH(13)/24:0); PC(18:3(9,11,15)-OH(13)/24:1(15Z)); PC(18:3(9,11,15)-OH(13)/2:0); PC(18:3(9,11,15)-OH(13)/DiMe(11,3)); PC(18:3(9,11,15)-OH(13)/DiMe(11,5)); PC(18:3(9,11,15)-OH(13)/DiMe(13,5)); PC(18:3(9,11,15)-OH(13)/DiMe(9,3)); PC(18:3(9,11,15)-OH(13)/DiMe(9,5)); PC(18:3(9,11,15)-OH(13)/P-16:0); PC(18:3(9,11,15)-OH(13)/P-18:0); PC(18:3(9,11,15)-OH(13)/P-18:1(11Z)); PC(18:3(9,11,15)-OH(13)/P-18:1(9Z)); PC(18:3(9Z,12Z,15Z)/18:1(12Z)-2OH(9,10)); PC(18:3(9Z,12Z,15Z)/18:1(12Z)-O(9S,10R)); PC(18:3(9Z,12Z,15Z)/18:1(9Z)-O(12,13)); PC(18:3(9Z,12Z,15Z)/18:2(10E,12Z)+=O(9)); PC(18:3(9Z,12Z,15Z)/18:2(9Z,11E)+=O(13)); PC(18:3(9Z,12Z,15Z)/18:3(10,12,15)-OH(9)); PC(18:3(9Z,12Z,15Z)/18:3(9,11,15)-OH(13)); PC(18:3(9Z,12Z,15Z)/19:0); PC(18:3(9Z,12Z,15Z)/19:1(9Z)); PC(18:3(9Z,12Z,15Z)/20:3(5Z,11Z,14Z)-O(8,9)); PC(18:3(9Z,12Z,15Z)/20:3(5Z,8Z,11Z)-O(14R,15S)); PC(18:3(9Z,12Z,15Z)/20:3(5Z,8Z,14Z)-O(11S,12R)); PC(18:3(9Z,12Z,15Z)/20:3(6,8,11)-OH(5)); PC(18:3(9Z,12Z,15Z)/20:3(8Z,11Z,14Z)-2OH(5,6)); PC(18:3(9Z,12Z,15Z)/20:3(8Z,11Z,14Z)-O(5,6)); PC(18:3(9Z,12Z,15Z)/20:4(5E,8Z,12Z,14Z)-OH(11R)); PC(18:3(9Z,12Z,15Z)/20:4(5Z,7E,11Z,14Z)-OH(9)); PC(18:3(9Z,12Z,15Z)/20:4(5Z,8Z,10E,14Z)-OH(12S)); PC(18:3(9Z,12Z,15Z)/20:4(5Z,8Z,11Z,13E)+=O(15)); PC(18:3(9Z,12Z,15Z)/20:4(5Z,8Z,11Z,13E)-OH(15S)); PC(18:3(9Z,12Z,15Z)/20:4(5Z,8Z,11Z,14Z)-OH(16R)); PC(18:3(9Z,12Z,15Z)/20:4(5Z,8Z,11Z,14Z)-OH(17)); PC(18:3(9Z,12Z,15Z)/20:4(5Z,8Z,11Z,14Z)-OH(18R)); PC(18:3(9Z,12Z,15Z)/20:4(5Z,8Z,11Z,14Z)-OH(19S)); PC(18:3(9Z,12Z,15Z)/20:4(5Z,8Z,11Z,14Z)-OH(20)); PC(18:3(9Z,12Z,15Z)/20:4(6E,8Z,11Z,13E)-2OH(5S,15S)); PC(18:3(9Z,12Z,15Z)/20:4(6E,8Z,11Z,14Z)+=O(5)); PC(18:3(9Z,12Z,15Z)/20:4(6E,8Z,11Z,14Z)-OH(5S)); PC(18:3(9Z,12Z,15Z)/20:4(6Z,8E,10E,14Z)-2OH(5S,12R)); PC(18:3(9Z,12Z,15Z)/20:4(7E,9E,11Z,13E)-3OH(5S,6R,15S)); PC(18:3(9Z,12Z,15Z)/20:4(8Z,11Z,14Z,17Z)-2OH(5S,6R)); PC(18:3(9Z,12Z,15Z)/20:5(5Z,8Z,10E,14Z,17Z)-OH(12)); PC(18:3(9Z,12Z,15Z)/20:5(5Z,8Z,11Z,14Z,16E)-OH(18)); PC(18:3(9Z,12Z,15Z)/20:5(5Z,8Z,11Z,14Z,16E)-OH(18R)); PC(18:3(9Z,12Z,15Z)/20:5(6E,8Z,11Z,14Z,17Z)-OH(5)); PC(18:3(9Z,12Z,15Z)/20:5(7Z,9Z,11E,13E,17Z)-3OH(5,6,15)); PC(18:3(9Z,12Z,15Z)/22:5(4Z,7Z,10Z,13Z,19Z)-O(16,17)); PC(18:3(9Z,12Z,15Z)/22:6(4Z,7Z,10Z,12E,16Z,19Z)-OH(14)); PC(18:3(9Z,12Z,15Z)/22:6(4Z,7Z,10Z,13E,15E,19Z)-OH(17)); PC(18:3(9Z,12Z,15Z)/22:6(4Z,7Z,11E,13Z,15E,19Z)-2OH(10S,17)); PC(18:3(9Z,12Z,15Z)/22:6(4Z,8Z,10Z,13Z,16Z,19Z)-OH(7)); PC(18:3(9Z,12Z,15Z)/22:6(5Z,7Z,10Z,13Z,16Z,19Z)-OH(4)); PC(18:3(9Z,12Z,15Z)/22:6(5Z,8E,10Z,13Z,15E,19Z)-2OH(7S, 17S)); PC(18:3(9Z,12Z,15Z)/5-iso PGF2VI); PC(18:3(9Z,12Z,15Z)/6 keto-PGF1alpha); PC(18:3(9Z,12Z,15Z)/LTE4); PC(18:3(9Z,12Z,15Z)/PGD1); PC(18:3(9Z,12Z,15Z)/PGD2); PC(18:3(9Z,12Z,15Z)/PGE1); PC(18:3(9Z,12Z,15Z)/PGE2); PC(18:3(9Z,12Z,15Z)/PGF1alpha); PC(18:3(9Z,12Z,15Z)/PGF2alpha); PC(18:3(9Z,12Z,15Z)/PGJ2); PC(18:3(9Z,12Z,15Z)/TXB2); PC(18:4(6Z,9Z,12Z,15Z)/18:1(12Z)-2OH(9,10)); PC(18:4(6Z,9Z,12Z,15Z)/18:1(12Z)-O(9S,10R)); PC(18:4(6Z,9Z,12Z,15Z)/18:1(9Z)-O(12,13)); PC(18:4(6Z,9Z,12Z,15Z)/18:2(10E,12Z)+=O(9)); PC(18:4(6Z,9Z,12Z,15Z)/18:2(9Z,11E)+=O(13)); PC(18:4(6Z,9Z,12Z,15Z)/18:3(10,12,15)-OH(9)); PC(18:4(6Z,9Z,12Z,15Z)/18:3(9,11,15)-OH(13)); PC(18:4(6Z,9Z,12Z,15Z)/20:3(5Z,11Z,14Z)-O(8,9))

Protein: Phosphatidylcholine transfer protein (gene PCTP, UniProt Q9UKL6, HMDBP07293, locus 17q21-q24); also called PC-TP, START domain-containing protein 2, StAR-related lipid transfer protein 2, StARD2 (part 3 of 10)